Ubiquinone and other terpenoid-quinone biosynthesis in Bifidobacterium longum subsp. infantis
Subsystem of 1682.258 (emmamglass/ProbioticsAndWomensHealth), a genome-scale metabolic model of Bifidobacterium longum subsp. infantis. It holds 15 reactions and 11 genes.
The model file names no subsystems; reactions are grouped by the subsystem or pathway that their identifiers have in BiGG, VMH, KEGG or MetaCyc, so a group may be only a fragment of its pathway.
Identifiers like bln:Blon_0824 are KEGG genes, often of other species, which seem to stand in for this genome's matching genes.

- L-Tyrosine + 2-Oxoglutarate <=> p-hydroxyphenylpyruvate + L-Glutamate in the cytosol. Tyrosine Transaminase (EC 2.6.1.1, 2.6.1.5, 2.6.1.57), encoded by bln:Blon_0824 or blx:GS08_09470 or cyn:Cyan7425_4061 or bll:BLJ_0962.
- SHCHC => Succinylbenzoate + H2O in the cytosol. (1R,6R)-6-hydroxy-2-succinylcyclohexa-2,4-diene-1-carboxylate hydrolyase (2-succinylbenzoate-forming) (EC 4.2.1.113), encoded by aseg:NCTC10977_00853.
- 1-4-Dihydroxy-2-naphthoate + Phytyl diphosphate => Demethylphylloquinone + CO2 + PPi + 2 H+ in the cytosol. rxn04673 (EC 2.5.1.-), encoded by badl:BADO_0383.
- S-Adenosyl-L-methionine + Demethylphylloquinone => Vitamin K1 + S-Adenosyl-homocysteine + H+ in the cytosol. rxn04674 (EC 2.1.1.163), encoded by nii:Nit79A3_2688 or mby:MSBRM_2278.
- 2-Octaprenyl-3-methyl-5-hydroxy-6-methoxy-1,4-benzoquinone + S-Adenosyl-L-methionine <=> Ubiquinone-8 + S-Adenosyl-homocysteine + 3 H+ in the cytosol. R05614 (EC 2.1.1.64), encoded by chih:GWR21_10390.
- 2-Octaprenyl-6-hydroxyphenol + S-Adenosyl-L-methionine <=> 2-Octaprenyl-6-methoxyphenol + S-Adenosyl-homocysteine + H+ in the cytosol. S-Adenosyl-L-Methionine:3-(All-Trans-Octaprenyl)Benzene-1,2-Diol 2-O-Methyltransferase (EC 2.1.1.222), encoded by chih:GWR21_10390.
- 3-Polyprenylcatechol + S-Adenosyl-L-methionine <=> 2-Polyprenyl-6-methoxyphenol + S-Adenosyl-homocysteine + H+ in the cytosol. S-Adenosyl-L-Methionine:3-Polyprenylcatechol 1-O-Methyltransferase; (EC 2.1.1.-, 2.1.1.222), encoded by chih:GWR21_10390.
- 2-Polyprenyl-3-methyl-5-hydroxy-6-methoxy-1,4-benzoquinone + S-Adenosyl-L-methionine <=> S-Adenosyl-homocysteine + Q in the cytosol. R08781 (EC 2.1.1.114, 2.1.1.64), encoded by chih:GWR21_10390.
- 2-Polyprenyl-6-methoxy-1,4-benzoquinone + S-Adenosyl-L-methionine <=> 2-Polyprenyl-3-methyl-6-methoxy-1,4-benzoquinone + S-Adenosyl-homocysteine + H+ in the cytosol. R08774 (EC 2.1.1.201), encoded by nii:Nit79A3_2688 or mby:MSBRM_2278.
- S-Adenosyl-L-methionine + 2dmmq7 <=> mql7 + S-Adenosyl-homocysteine + H+ in the cytosol. S-Adenosyl-L-Methione:Demethylmenaquinone Methyltransferase (EC 2.1.1.163), encoded by nii:Nit79A3_2688 or mby:MSBRM_2278.
- Demethylmenaquinol + S-Adenosyl-L-methionine <=> Menaquinol + S-Adenosyl-homocysteine + H+ in the cytosol. S-adenosyl-L-methione:demethylmenaquinol methyltransferase (EC 2.1.1.163), encoded by nii:Nit79A3_2688 or mby:MSBRM_2278.
- NADH + H+ + mql7 <=> NAD + Menaquinol in the cytosol. Nadh:Menaquinone Oxidoreductase (EC 1.6.5.2), encoded by rsp:RSP_3025.
- delta-Tocopherol + S-Adenosyl-L-methionine => beta-Tocopherol + S-Adenosyl-homocysteine + H+ in the cytosol. RXN-2562 (EC 2.1.1.95), encoded by mmt:Metme_4393.
- gamma-Tocopherol + S-Adenosyl-L-methionine => Vitamin E + S-Adenosyl-homocysteine + H+ in the cytosol. S-adenosyl-L-methionine:gamma-tocopherol 5-O-methyltransferase (EC 2.1.1.95), encoded by mmt:Metme_4393.
- 2-Octaprenyl-6-methoxy-1,4-benzoquinone + S-Adenosyl-L-methionine => 2-Octaprenyl-3-methyl-6-methoxy-1,4-benzoquinone + S-Adenosyl-homocysteine + H+ in the cytosol. rxn03397_c (EC 2.1.1.201), encoded by nii:Nit79A3_2688 or mby:MSBRM_2278.